One subsystem of TBepi2973 (celawson87/reverseEcology), a genome-scale metabolic model of an organism or community that the file does not name: 6 reactions and 6 genes.
The model file names no subsystems; reactions are grouped by the subsystem or pathway that their identifiers have in BiGG, VMH, KEGG or MetaCyc, so a group may be only a fragment of its pathway.

- ATP + NH3 + Deamido-NAD → NAD + PPi + AMP in the cytosol. Deamino-NAD+:ammonia ligase (AMP-forming) (EC 6.3.1.5, 6.3.5.1), encoded by TBepi2973_CDS_1891.
- Phosphate + Nicotinate D-ribonucleoside ⇌ Ribose 1-phosphate + Niacin in the cytosol. Nicotinate D-ribonucleoside:orthophosphate ribosyltransferase (EC 2.4.2.1), encoded by TBepi2973_CDS_1814.
- N-Ribosylnicotinamide + Phosphate ⇌ Ribose 1-phosphate + Nicotinamide in the cytosol. N-Ribosylnicotinamide:orthophosphate ribosyltransferase (EC 2.4.2.1), encoded by TBepi2973_CDS_1814.
- NADPH + NAD ⇌ NADH + NADP in the cytosol. NADPH:NAD+ oxidoreductase (B-specific) (EC 1.6.1.1, 1.6.1.2, 1.6.1.3), encoded by (TBepi2973_CDS_1450 or TBepi2973_CDS_1449) or TBepi2973_CDS_1448.
- ATP + NAD ⇌ NADP + ADP in the cytosol. ATP:NAD+ 2'-phosphotransferase (EC 2.7.1.23), encoded by TBepi2973_CDS_2027.
- ATP + Deamido-NAD + H2O + L-Glutamine → AMP + L-Glutamate + PPi + NAD in the cytosol. Deamido-NAD+:L-glutamine amido-ligase (AMP-forming) (EC 6.3.5.1), encoded by TBepi2973_CDS_1891.

Subsystem: Nicotinate and nicotinamide metabolism